Tyrosine metabolism in Lysinibacillus sphaericus C3 41
Subsystem of AGORA2 Lysinibacillus sphaericus C3 41, a genome-scale metabolic model of Lysinibacillus sphaericus C3 41, version 2.01. It holds 7 reactions and 10 genes.
Reactions are grouped by the subsystem they have in other AGORA2 strains.

- 3,4-Dihydroxymandelaldehyde + H+ + NADH ⇌ 3,4-Dihydroxyphenylethyleneglycol + NAD+ in the cytoplasm. 3, 4-Dihydroxyphenylethyleneglycol:NAD+ Oxidoreductase (EC 1.1.1.1), encoded by g.1506.peg.485 or g.1506.peg.2964 or g.1506.peg.1216 or g.1506.peg.3340.
- 3-Hydroxyphenylacetate + H+ + NADH + O2 → (3,4-dihydroxyphenyl)acetate + H2O + NAD+ in the cytoplasm. 3-Hydroxyphenylacetate,NADH:oxygen oxidoreductase (3-hydroxylating) (EC 1.14.13.3), encoded by g.1506.peg.3574.
- 4-hydroxyphenylacetate + H+ + NADH + O2 → (3,4-dihydroxyphenyl)acetate + H2O + NAD+ in the cytoplasm. 4-hydroxyphenylacetate,nadh[c]:oxygen oxidoreductase (3-hydroxylating) (EC 1.14.13.3), encoded by g.1506.peg.3574.
- NAD+ + Prephenate → 3-(4-hydroxyphenyl)pyruvate + CO2 + NADH in the cytoplasm. prephenate dehydrogenase (EC 1.3.1.12), encoded by 444177.5.peg.2087.
- 2-Oxoglutarate + L-tyrosine ⇌ 3-(4-hydroxyphenyl)pyruvate + L-glutamate in the cytoplasm. Tyrosine Transaminase (EC 2.6.1.1, 2.6.1.5, 2.6.1.57, 2.6.1.9), encoded by 444177.5.2086.peg.
- NADP+ + Prephenate → 3-(4-hydroxyphenyl)pyruvate + CO2 + NADPH in the cytoplasm. PrephenateNADP+ oxidoreductase(decarboxylating) (EC 1.3.1.13), encoded by g.1506.peg.1347.
- S-Adenosyl-L-methionine + Tyramine → N-methyltyraminium + S-Adenosyl-L-homocysteine + H+ in the cytoplasm. Catechol O-Methyltransferase (EC 2.1.1.6), encoded by g.1506.peg.2762 or g.1506.peg.2719.